# Cardiolipin Biosynthesis CL(18:4(6Z,9Z,12Z,15Z)/18:0/20:5(5Z,8Z,11Z,14Z,17Z)/20:5(5Z,8Z,11Z,14Z,17Z)) (SMP0660167)

Organism: Rattus norvegicus
Category: Metabolite Pathway / Metabolic

## Summary
Cardiolipin (CL) is an important component of the inner mitochondrial membrane where it constitutes about 20% of the total lipid composition. It is essential for the optimal function of numerous enzymes that are involved in mitochondrial energy metabolism (Wikipedia). Cardiolipin biosynthesis occurs mainly in the mitochondria, but there also exists an alternative synthesis route for CDP-diacylglycerol that takes place in the endoplasmic reticulum. This second route may supplement this pathway. All membrane-localized enzymes are coloured dark green in the image. First, dihydroxyacetone phosphate (or glycerone phosphate) from glycolysis is used by the cytosolic enzyme glycerol-3-phosphate dehydrogenase [NAD(+)] to synthesize sn-glycerol 3-phosphate. Second, the mitochondrial outer membrane enzyme glycerol-3-phosphate acyltransferase esterifies an acyl-group to the sn-1 position of sn-glycerol 3-phosphate to form 1-acyl-sn-glycerol 3-phosphate (lysophosphatidic acid or LPA). Third, the enzyme 1-acyl-sn-glycerol-3-phosphate acyltransferase converts LPA into phosphatidic acid (PA or 1,2-diacyl-sn-glycerol 3-phosphate) by esterifying an acyl-group to the sn-2 position of the glycerol backbone. PA is then transferred to the inner mitochondrial membrane to continue cardiolipin synthesis. Fourth, magnesium-dependent phosphatidate cytidylyltransferase catalyzes the conversion of PA into CDP-diacylglycerol. Fifth, CDP-diacylglycerol--glycerol-3-phosphate 3-phosphatidyltransferase synthesizes phosphatidylglycerophosphate (PGP). Sixth, phosphatidylglycerophosphatase and protein-tyrosine phosphatase dephosphorylates PGP to form phosphatidylglycerol (PG). Last, cardiolipin synthase catalyzes the synthesis of cardiolipin by transferring a phosphatidyl group from a second CDP-diacylglycerol to PG. It requires a divalent metal cation cofactor.

## References
PMID 15057822, PMID 22673903, PMID 15489334, PMID 15632090